AGORA2 Escherichia coli 180200: Vitamin B6 metabolism
Organism: Escherichia coli 180200
15 reactions and 19 genes.

1. Erythrose 4-phosphate dehydrogenase (E4PD), EC 1.2.1.72
   D-Erythrose 4-phosphate + H2O + NAD+ ⇌ 4-Phospho-D-erythronate + 2 H+ + NADH  (cytosol)
   Genes: 1116104.3.1778.peg

2. Erythronate 4-phosphate (4per) dehydrogenase (PERD), EC 1.1.1.290
   4-Phospho-D-erythronate + NAD+ ⇌ H+ + NADH + 2-Oxo-3-hydroxy-4-phosphobutanoate  (cytosol)
   Genes: 1116104.3.2691_3.peg or 1116104.3.3279_4.peg or 1116104.3.69_4.peg

3. O-Phospho-4-hydroxy-L-threonine:2-oxoglutarate aminotransferase (OHPBAT), EC 2.6.1.52
   L-glutamate + 2-Oxo-3-hydroxy-4-phosphobutanoate ⇌ 2-Oxoglutarate + O-Phospho-4-hydroxy-L-threonine  (cytosol)
   Genes: 1116104.3.1256.peg

4. 4-Hydroxy-L-threonine synthase (4HTHRS), EC 4.2.3.1
   H2O + O-Phospho-4-hydroxy-L-threonine → 4-Hydroxy-L-threonine + phosphate  (cytosol)
   Genes: WP_000781063.1 or EC180200_RS25960

5. NAD-dependent threonine 4-phosphate dehydrogenase (PHTHRDH), EC 1.1.1.262
   NAD+ + O-Phospho-4-hydroxy-L-threonine ⇌ 2-Amino-3-oxo-4-phosphonooxybutyrate + H+ + NADH  (cytosol)
   Genes: 1116104.3.369_6.peg

6. 4-hydroxythreonine-4-phosphate dehydrogenase (AMOPBHL), EC 1.1.1.262
   2-Amino-3-oxo-4-phosphonooxybutyrate + H+ → 3-Amino-2-oxopropyl phosphate + CO2  (cytosol)
   Genes: EC180200_RS02165

7. pyridoxine 5-phosphate synthase (PDX5PSYN), EC 2.6.99.2
   3-Amino-2-oxopropyl phosphate + 1-deoxy-D-xylulose 5-phosphate → 2 H2O + H+ + Pyridoxine 5-phosphate + phosphate  (cytosol)
   Genes: 1116104.3.2942.peg

8. Pyridoxine 5-Phosphate Oxidase (PDX5PO), EC 1.4.3.5
   O2 + Pyridoxine 5-phosphate → Hydrogen peroxide + Pyridoxal 5-phosphate  (cytosol)
   Genes: 1116104.3.2011.peg

9. Pyridoxal 5-Phosphate Phosphatase (PYDXPP), EC 3.1.3.74
   H2O + Pyridoxal 5-phosphate → phosphate + Pyridoxal  (cytosol)
   Genes: 1116104.3.1039_16.peg

10. Pyridoxal Kinase (PYDXK), EC 2.7.1.35
   ATP + Pyridoxal → ADP + H+ + Pyridoxal 5-phosphate  (cytosol)
   Genes: 1116104.3.2009_11.peg or 1116104.3.2787_11.peg

11. pyridoxine 5-phosphate oxidase (anaerboic (PDX5PO2), EC 1.4.3.5
   NAD+ + Pyridoxine 5-phosphate → H+ + NADH + Pyridoxal 5-phosphate  (cytosol)

12. 4-(phosphonooxy)threonine:NAD oxidoreductase (POTOR)
   NAD+ + O-Phospho-4-hydroxy-L-threonine ⇌ 3-Amino-2-oxopropyl phosphate + CO2 + NADH  (cytosol)
   Genes: EC180200_RS02165

13. Pyridoxamine Kinase (PYDAMK), EC 2.7.1.35
   ATP + Pyridoxamine → ADP + H+ + Pyridoxamine 5-phosphate  (cytosol)
   Genes: (WP_000789751.1 or EC180200_RS10705) or (WP_000241660.1 or EC180200_RS25955)

14. Pyridoxamine 5-Phosphate Oxidase (PYAM5POr), EC 1.4.3.5
   H2O + O2 + Pyridoxamine 5-phosphate → Hydrogen peroxide + Ammonium + Pyridoxal 5-phosphate  (cytosol)
   Genes: EC180200_RS10715

15. Pyridoxine Kinase (PYDXNK), EC 2.7.1.35
   ATP + Pyridoxine → ADP + H+ + Pyridoxine 5-phosphate  (cytosol)
   Genes: (WP_000789751.1 or EC180200_RS10705) or (EC180200_RS25955 or WP_000241660.1)